# Nucleotide metabolism - Klebsiella sp. PCX
KEGG pathway klx01232
Organism: Klebsiella sp. PCX (Prokaryotes > Bacteria > Enterobacteria > Klebsiella)
Derived from the reference map by orthology, which does not show that the pathway is active here.
Only part of this genome's gene assignments is listed here.
Class: Pathway map

[Deoxyribonucleotide biosynthesis, ADP/GDP/CDP/UDP => dATP/dGTP/dCTP/dUTP (module M00053, complete in this genome)]
1) ADP => dADP. dADP + Thioredoxin disulfide + H2O <=> Thioredoxin + ADP (R02017, EC 1.17.4.1). Catalysed by ribonucleoside-diphosphate reductase alpha chain: nrdA (GQR96_17170), nrdE (GQR96_18875); ribonucleoside-diphosphate reductase beta chain: nrdB (GQR96_17175), nrdF (GQR96_18880).
2) dADP <=> dATP. ATP + dADP <=> ADP + dATP (R01137, EC 2.7.4.6). Catalysed by nucleoside-diphosphate kinase: ndk (GQR96_18175).
3) New starting compound: GDP => dGDP. dGDP + Thioredoxin disulfide + H2O <=> GDP + Thioredoxin (R02019, EC 1.17.4.1). Catalysed by ribonucleoside-diphosphate reductase alpha chain: nrdA, nrdE; ribonucleoside-diphosphate reductase beta chain: nrdB, nrdF.
4) dGDP <=> dGTP. ATP + dGDP <=> ADP + dGTP (R01857, EC 2.7.4.6). Catalysed by nucleoside-diphosphate kinase: ndk.
5) New starting compound: CDP => dCDP. dCDP + Thioredoxin disulfide + H2O <=> Thioredoxin + CDP (R02024, EC 1.17.4.1). Catalysed by ribonucleoside-diphosphate reductase alpha chain: nrdA, nrdE; ribonucleoside-diphosphate reductase beta chain: nrdB, nrdF.
6) dCDP <=> dCTP. ATP + dCDP <=> ADP + dCTP (R02326, EC 2.7.4.6). Catalysed by nucleoside-diphosphate kinase: ndk.
7) New starting compound: UDP <=> dUDP. dUDP + Thioredoxin disulfide + H2O <=> Thioredoxin + UDP (R02018, EC 1.17.4.1). Catalysed by ribonucleoside-diphosphate reductase alpha chain: nrdA, nrdE; ribonucleoside-diphosphate reductase beta chain: nrdB, nrdF.
8) dUDP <=> dUTP. ATP + dUDP <=> ADP + dUTP (R02331, EC 2.7.4.6). Catalysed by nucleoside-diphosphate kinase: ndk.

[Pyrimidine deoxyribonucleotide biosynthesis, UDP => dTTP (module M00938, complete in this genome)]
1) UDP <=> dUDP. Reaction R02018 (nrdA, nrdE, nrdB, nrdF), as in step 7 of module M00053.
2) dUDP <=> dUTP. Reaction R02331 (ndk), as in step 8 of module M00053.
3) dUTP => dUMP. dUTP + H2O <=> dUMP + Diphosphate (R02100, EC 3.6.1.23). Catalysed by dUTP diphosphatase: dut (GQR96_24035).
4) dUMP => dTMP. dUMP + 5,10-Methylenetetrahydrofolate <=> Dihydrofolate + dTMP (R02101, EC 2.1.1.45). Catalysed by thymidylate synthase: thyA (GQR96_19975).
5) dTMP => dTDP. ATP + dTMP <=> ADP + dTDP (R02094, EC 2.7.4.9). Catalysed by dTMP kinase: tmk (GQR96_09175).
6) dTDP <=> dTTP. ATP + dTDP <=> ADP + dTTP (R02093, EC 2.7.4.6). Catalysed by nucleoside-diphosphate kinase: ndk.

[Pyrimidine ribonucleotide biosynthesis, UMP => UDP/UTP,CDP/CTP (module M00052, complete in this genome)]
1) UMP <=> UDP. ATP + UMP <=> ADP + UDP (R00158, EC 2.7.4.22). Catalysed by uridylate kinase: pyrH (GQR96_04405).
2) UDP <=> UTP. ATP + UDP <=> ADP + UTP (R00156, EC 2.7.4.6). Catalysed by nucleoside-diphosphate kinase: ndk.
3) UTP => CTP. ATP + UTP + Ammonia <=> ADP + Orthophosphate + CTP (R00571, EC 6.3.4.2). Catalysed by CTP synthase: pyrG (GQR96_19475). Alternatively: ATP + UTP + L-Glutamine + H2O <=> ADP + Orthophosphate + CTP + L-Glutamate (R00573, EC 6.3.4.2). Catalysed by CTP synthase: pyrG.
4) CTP <=> CDP. ATP + CDP <=> ADP + CTP (R00570, EC 2.7.4.6). Catalysed by nucleoside-diphosphate kinase: ndk.

[Adenine ribonucleotide biosynthesis, IMP => ADP,ATP (module M00049, complete in this genome)]
1) IMP => N6-(1,2-Dicarboxyethyl)-AMP. Reaction R01135.
2) N6-(1,2-Dicarboxyethyl)-AMP => AMP. N6-(1,2-Dicarboxyethyl)-AMP <=> Fumarate + AMP (R01083, EC 4.3.2.2). Catalysed by adenylosuccinate lyase: purB (GQR96_09410).
3) AMP <=> ADP. ATP + AMP <=> 2 ADP (R00127, EC 2.7.4.3). Catalysed by adenylate kinase: adk (GQR96_05795).
4) ADP <=> ATP. ATP + NDP <=> ADP + Nucleoside triphosphate (R00331, EC 2.7.4.6). Catalysed by nucleoside-diphosphate kinase: ndk.

[Adenine ribonucleotide degradation, AMP => Urate (module M00958, partly present)]
1) AMP => IMP. Reaction R00181.
2) IMP => Inosine. IMP + H2O <=> Inosine + Orthophosphate (R01126, EC 3.1.3.5, 3.1.3.-). Catalysed by 5'/3'-nucleotidase: surE (GQR96_19385); 5'-nucleotidase / UDP-sugar diphosphatase: ushA (GQR96_05820); GMP/IMP 5'-nucleotidase: yrfG (GQR96_22950).
3) From the substrate of step 1: AMP => Adenosine. AMP + H2O <=> Adenosine + Orthophosphate (R00183, EC 3.1.3.5). Catalysed by 5'/3'-nucleotidase: surE; 5'-nucleotidase / UDP-sugar diphosphatase: ushA.
4) Adenosine => Inosine. Adenosine + H2O <=> Inosine + Ammonia (R01560, EC 3.5.4.4). Catalysed by adenosine deaminase: add (GQR96_13305).
5) Inosine <=> Hypoxanthine. Inosine + Orthophosphate <=> Hypoxanthine + alpha-D-Ribose 1-phosphate (R01863, EC 2.4.2.1). Catalysed by purine-nucleoside phosphorylase: deoD (GQR96_03380); purine/pyrimidine-nucleoside phosphorylase: ppnP (GQR96_05170).
6) Hypoxanthine => Xanthine. Reaction R01768 or R01769.
7) Xanthine => Urate. Reaction R02103 or R02107.

[Guanine ribonucleotide biosynthesis, IMP => GDP,GTP (module M00050, partly present)]
1) IMP => Xanthosine 5'-phosphate. IMP + NAD+ + H2O <=> Xanthosine 5'-phosphate + NADH + H+ (R01130, EC 1.1.1.205). Catalysed by IMP dehydrogenase: guaB (GQR96_18120).
2) Xanthosine 5'-phosphate => GMP. Reaction R01230 or R01231.
3) GMP <=> GDP. ATP + GMP <=> ADP + GDP (R00332, EC 2.7.4.8). Catalysed by guanylate kinase: gmk (GQR96_24075).
4) GDP <=> GTP. ATP + GDP <=> ADP + GTP (R00330, EC 2.7.4.6). Catalysed by nucleoside-diphosphate kinase: ndk.

[Guanine ribonucleotide degradation, GMP => Urate (module M00959, partly present)]
1) GMP => Guanosine. GMP + H2O <=> Guanosine + Orthophosphate (R01227, EC 3.1.3.5, 3.1.3.-). Catalysed by 5'/3'-nucleotidase: surE; 5'-nucleotidase / UDP-sugar diphosphatase: ushA; GMP/IMP 5'-nucleotidase: yrfG.
2) Guanosine <=> Guanine. Guanosine + Orthophosphate <=> Guanine + alpha-D-Ribose 1-phosphate (R02147, EC 2.4.2.1). Catalysed by purine-nucleoside phosphorylase: deoD; purine/pyrimidine-nucleoside phosphorylase: ppnP.
3) Guanine => Xanthine. Reaction R01676.
4) Xanthine => Urate. Reaction R02103 or R02107.

[Further reactions]
  AMP => Adenine. AMP + H2O <=> Adenine + D-Ribose 5-phosphate (R00182, EC 3.2.2.4). Catalysed by pyrimidine/purine-5'-nucleotide nucleosidase: ppnN (GQR96_19545).
  Adenine <=> AMP. AMP + Diphosphate <=> Adenine + 5-Phospho-alpha-D-ribose 1-diphosphate (R00190, EC 2.4.2.7). Catalysed by adenine phosphoribosyltransferase: apt (GQR96_05770).
  Hypoxanthine => IMP. IMP + Diphosphate <=> Hypoxanthine + 5-Phospho-alpha-D-ribose 1-diphosphate (R01132, EC 2.4.2.8). Catalysed by hypoxanthine phosphoribosyltransferase: hpt (GQR96_04140).
  dGTP => Deoxyguanosine. dGTP + H2O <=> Deoxyguanosine + Triphosphate (R01856, EC 3.1.5.1). Catalysed by dGTPase: dgt (GQR96_04360).
  dGMP => Deoxyguanosine. dGMP + H2O <=> Deoxyguanosine + Orthophosphate (R01968, EC 3.1.3.5, 3.1.3.89). Catalysed by 5'/3'-nucleotidase: surE; 5'-deoxynucleotidase: yfbR (GQR96_17390); 5'-nucleotidase / UDP-sugar diphosphatase: ushA.
  Deoxyguanosine <=> Guanine. Deoxyguanosine + Orthophosphate <=> Guanine + 2-Deoxy-D-ribose 1-phosphate (R01969, EC 2.4.2.1). Catalysed by purine-nucleoside phosphorylase: deoD.
  Guanine => GMP. GMP + Diphosphate <=> Guanine + 5-Phospho-alpha-D-ribose 1-diphosphate (R01229, EC 2.4.2.22, 2.4.2.8). Catalysed by hypoxanthine phosphoribosyltransferase: hpt; xanthine phosphoribosyltransferase: gpt (GQR96_04740).
  dGMP <=> dGDP. ATP + dGMP <=> ADP + dGDP (R02090, EC 2.7.4.8). Catalysed by guanylate kinase: gmk.
  CMP => Cytosine. CMP + H2O <=> Cytosine + D-Ribose 5-phosphate (R00510, EC 3.2.2.10). Catalysed by pyrimidine/purine-5'-nucleotide nucleosidase: ppnN.
  Uracil => UMP. UMP + Diphosphate <=> Uracil + 5-Phospho-alpha-D-ribose 1-diphosphate (R00966, EC 2.4.2.9). Catalysed by uracil phosphoribosyltransferase: upp (GQR96_18040).
  UMP => Uridine. UMP + H2O <=> Uridine + Orthophosphate (R00963, EC 3.1.3.5, 3.1.3.-). Catalysed by 5'/3'-nucleotidase: surE; pyrimidine 5'-nucleotidase: yjjG (GQR96_03330); 5'-nucleotidase / UDP-sugar diphosphatase: ushA.
  Uridine => UMP. ATP + Uridine <=> ADP + UMP (R00964, EC 2.7.1.48). Catalysed by uridine kinase: udk (GQR96_16520).
  UMP => Uracil. UMP + H2O <=> Uracil + D-Ribose 5-phosphate (R12955, EC 3.2.2.10). Catalysed by pyrimidine/purine-5'-nucleotide nucleosidase: ppnN.
  Uridine => UMP. GTP + Uridine <=> GDP + UMP (R00968, EC 2.7.1.48). Catalysed by uridine kinase: udk.
  Uridine => Uracil. Uridine + H2O <=> Uracil + D-Ribose (R01080, EC 3.2.2.3, 3.2.2.8). Catalysed by pyrimidine-specific ribonucleoside hydrolase: rihA (GQR96_13055); non-specific riboncleoside hydrolase: rihC (GQR96_03585).
  Uridine <=> Uracil. Uridine + Orthophosphate <=> Uracil + alpha-D-Ribose 1-phosphate (R01876, EC 2.4.2.2, 2.4.2.3). Catalysed by uridine phosphorylase: udp (GQR96_00890); purine/pyrimidine-nucleoside phosphorylase: ppnP.
  CMP => Cytidine. CMP + H2O <=> Cytidine + Orthophosphate (R00511, EC 3.1.3.5, 3.1.3.-). Catalysed by 5'/3'-nucleotidase: surE; pyrimidine 5'-nucleotidase: yjjG; 5'-nucleotidase / UDP-sugar diphosphatase: ushA.
  Cytidine => CMP. ATP + Cytidine <=> ADP + CMP (R00513, EC 2.7.1.48). Catalysed by uridine kinase: udk.
  CMP <=> CDP. ATP + CMP <=> ADP + CDP (R00512, EC 2.7.4.25). Catalysed by CMP/dCMP kinase: cmk (GQR96_08375).
  Cytidine => CMP. GTP + Cytidine <=> GDP + CMP (R00517, EC 2.7.1.48). Catalysed by uridine kinase: udk.
  Cytidine => Uridine. Cytidine + H2O <=> Uridine + Ammonia (R01878, EC 3.5.4.5). Catalysed by cytidine deaminase: cdd (GQR96_16865).
  Cytidine => Cytosine. Cytidine + H2O <=> Cytosine + D-Ribose (R02137, EC 3.2.2.8). Catalysed by pyrimidine-specific ribonucleoside hydrolase: rihA; non-specific riboncleoside hydrolase: rihC.
  Cytidine <=> Cytosine. Cytidine + Orthophosphate <=> Cytosine + alpha-D-Ribose 1-phosphate (R02296, EC 2.4.2.2). Catalysed by purine/pyrimidine-nucleoside phosphorylase: ppnP.
  dUMP => dUDP. ATP + dUMP <=> ADP + dUDP (R02098, EC 2.7.4.9). Catalysed by dTMP kinase: tmk.
  dUMP => Deoxyuridine. dUMP + H2O <=> Deoxyuridine + Orthophosphate (R02102, EC 3.1.3.5, 3.1.3.89, 3.1.3.-). Catalysed by 5'/3'-nucleotidase: surE; 5'-deoxynucleotidase: yfbR; pyrimidine 5'-nucleotidase: yjjG; 5'-nucleotidase / UDP-sugar diphosphatase: ushA.
  Deoxyuridine => dUMP. ATP + Deoxyuridine <=> ADP + dUMP (R02099, EC 2.7.1.21). Catalysed by thymidine kinase: tdk (GQR96_14610).
  dCMP => Deoxycytidine. dCMP + H2O <=> Deoxycytidine + Orthophosphate (R01664, EC 3.1.3.5, 3.1.3.89, 3.1.3.-). Catalysed by 5'/3'-nucleotidase: surE; 5'-deoxynucleotidase: yfbR; pyrimidine 5'-nucleotidase: yjjG; 5'-nucleotidase / UDP-sugar diphosphatase: ushA.
  dCMP <=> dCDP. ATP + dCMP <=> ADP + dCDP (R01665, EC 2.7.4.25). Catalysed by CMP/dCMP kinase: cmk.
  Deoxycytidine => Deoxyuridine. Deoxycytidine + H2O <=> Deoxyuridine + Ammonia (R02485, EC 3.5.4.5). Catalysed by cytidine deaminase: cdd.
  dCTP => dUTP. dCTP + H2O <=> dUTP + Ammonia (R02325, EC 3.5.4.13). Catalysed by dCTP deaminase: dcd (GQR96_16515).
  dTMP => Thymidine. dTMP + H2O <=> Thymidine + Orthophosphate (R01569, EC 3.1.3.5, 3.1.3.89, 3.1.3.-). Catalysed by 5'/3'-nucleotidase: surE; 5'-deoxynucleotidase: yfbR; pyrimidine 5'-nucleotidase: yjjG; 5'-nucleotidase / UDP-sugar diphosphatase: ushA.
  Thymidine => dTMP. ATP + Thymidine <=> ADP + dTMP (R01567, EC 2.7.1.21). Catalysed by thymidine kinase: tdk.
  dTMP => Thymine. dTMP + H2O <=> Thymine + 2-Deoxy-D-ribose 1-phosphate (R12956, EC 3.2.2.10). Catalysed by pyrimidine/purine-5'-nucleotide nucleosidase: ppnN.
  Thymidine <=> Thymine. Thymidine + Orthophosphate <=> Thymine + 2-Deoxy-D-ribose 1-phosphate (R01570, EC 2.4.2.2, 2.4.2.4). Catalysed by thymidine phosphorylase: deoA (GQR96_03370); purine/pyrimidine-nucleoside phosphorylase: ppnP.
  dTTP => dTMP. dTTP + H2O <=> dTMP + Diphosphate (R11323, EC 3.6.1.9). Catalysed by nucleoside triphosphate diphosphatase: mazG (GQR96_19480).
  Adenosine <=> Adenine. Adenosine + Orthophosphate <=> Adenine + alpha-D-Ribose 1-phosphate (R01561, EC 2.4.2.1). Catalysed by purine-nucleoside phosphorylase: deoD; purine/pyrimidine-nucleoside phosphorylase: ppnP.
  Xanthine => Xanthosine 5'-phosphate. Xanthosine 5'-phosphate + Diphosphate <=> Xanthine + 5-Phospho-alpha-D-ribose 1-diphosphate (R02142, EC 2.4.2.22, 2.4.2.8). Catalysed by hypoxanthine phosphoribosyltransferase: hpt; xanthine phosphoribosyltransferase: gpt.
  Xanthosine 5'-phosphate => Xanthosine. Xanthosine 5'-phosphate + H2O <=> Xanthosine + Orthophosphate (R02719, EC 3.1.3.5). Catalysed by 5'/3'-nucleotidase: surE; 5'-nucleotidase / UDP-sugar diphosphatase: ushA.
  Xanthosine <=> Xanthine. Xanthosine + Orthophosphate <=> Xanthine + alpha-D-Ribose 1-phosphate (R02297, EC 2.4.2.1). Catalysed by purine-nucleoside phosphorylase: deoD; purine/pyrimidine-nucleoside phosphorylase: ppnP.
  ATP => AMP. ATP + H2O <=> AMP + Diphosphate (R00087, EC 3.6.1.9). Catalysed by nucleoside triphosphate diphosphatase: mazG.
  ATP => dATP. ATP + Formate <=> dATP + CO2 + H2O (R11634, EC 1.1.98.6). Catalysed by ribonucleoside-triphosphate reductase (formate): nrdD (GQR96_02415).
  GTP => GMP. GTP + H2O <=> GMP + Diphosphate (R00426, EC 3.6.1.9). Catalysed by nucleoside triphosphate diphosphatase: mazG.
  GTP => dGTP. GTP + Formate <=> dGTP + CO2 + H2O (R11633, EC 1.1.98.6). Catalysed by ribonucleoside-triphosphate reductase (formate): nrdD.
  UTP => UMP. UTP + H2O <=> UMP + Diphosphate (R00662, EC 3.6.1.9). Catalysed by nucleoside triphosphate diphosphatase: mazG.
  UTP => dUTP. UTP + Formate <=> dUTP + CO2 + H2O (R11635, EC 1.1.98.6). Catalysed by ribonucleoside-triphosphate reductase (formate): nrdD.
  CTP => CMP. CTP + H2O <=> CMP + Diphosphate (R00515, EC 3.6.1.9). Catalysed by nucleoside triphosphate diphosphatase: mazG.
  CTP => dCTP. CTP + Formate <=> dCTP + CO2 + H2O (R11636, EC 1.1.98.6). Catalysed by ribonucleoside-triphosphate reductase (formate): nrdD.
  dIDP <=> dITP. ATP + dIDP <=> ADP + dITP (R03530, EC 2.7.4.6). Catalysed by nucleoside-diphosphate kinase: ndk.
  2'-Deoxyinosine 5'-phosphate => Deoxyinosine. 2'-Deoxyinosine 5'-phosphate + H2O <=> Deoxyinosine + Orthophosphate (R12958, EC 3.1.3.5, 3.1.3.89). Catalysed by 5'/3'-nucleotidase: surE; 5'-deoxynucleotidase: yfbR; 5'-nucleotidase / UDP-sugar diphosphatase: ushA.
  Deoxyinosine <=> Hypoxanthine. Deoxyinosine + Orthophosphate <=> Hypoxanthine + 2-Deoxy-D-ribose 1-phosphate (R02748, EC 2.4.2.1). Catalysed by purine-nucleoside phosphorylase: deoD.
  XTP => XDP. XTP + H2O <=> XDP + Orthophosphate (R12589, EC 3.6.1.73). Catalysed by inosine/xanthosine triphosphatase: yjjX (GQR96_03425).
  ITP => IDP. ITP + H2O <=> IDP + Orthophosphate (R00719, EC 3.6.1.73). Catalysed by inosine/xanthosine triphosphatase: yjjX.
  IDP <=> ITP. ATP + IDP <=> ADP + ITP (R00722, EC 2.7.4.6). Catalysed by nucleoside-diphosphate kinase: ndk.
  dAMP <=> dADP. ATP + dAMP <=> ADP + dADP (R01547, EC 2.7.4.3). Catalysed by adenylate kinase: adk.
  dAMP => Deoxyadenosine. dAMP + H2O <=> Deoxyadenosine + Orthophosphate (R02088, EC 3.1.3.5, 3.1.3.89). Catalysed by 5'/3'-nucleotidase: surE; 5'-deoxynucleotidase: yfbR; 5'-nucleotidase / UDP-sugar diphosphatase: ushA.
  Deoxyadenosine => Deoxyinosine. Deoxyadenosine + H2O <=> Deoxyinosine + Ammonia (R02556, EC 3.5.4.4). Catalysed by adenosine deaminase: add.
  Deoxyadenosine <=> Adenine. Deoxyadenosine + Orthophosphate <=> Adenine + 2-Deoxy-D-ribose 1-phosphate (R02557, EC 2.4.2.1). Catalysed by purine-nucleoside phosphorylase: deoD.

[Modules complete in this genome]
  Adenine ribonucleotide biosynthesis, IMP => ADP,ATP (M00049)
  Pyrimidine ribonucleotide biosynthesis, UMP => UDP/UTP,CDP/CTP (M00052)
  Deoxyribonucleotide biosynthesis, ADP/GDP/CDP/UDP => dATP/dGTP/dCTP/dUTP (M00053)
  Pyrimidine deoxyribonucleotide biosynthesis, UDP => dTTP (M00938)
